Glycine, serine, alanine, and threonine metabolism in Pseudomonas putida KT2440
Subsystem of manoli_sucrose (SBGlab/PROMICON), a genome-scale metabolic model of Pseudomonas putida KT2440. It holds 3 reactions and 4 genes.
The model file names no subsystems; reactions are grouped by the subsystem or pathway that their identifiers have in BiGG, VMH, KEGG or MetaCyc, so a group may be only a fragment of its pathway.

- 5 6 7 8 Tetrahydrofolate + L_Serine -> H2O + Glycine + 5 10 Methylenetetrahydrofolate in the cytosol. glycine hydroxymethyltransferase, encoded by PP_0671 or PP_0322.
- L_Threonine <-> Acetaldehyde + Glycine in the cytosol. Threonine Aldolase, encoded by PP_0321.
- H + Nicotinamide adenine dinucleotide reduced + Hydroxypyruvate <-> NAD+ + R Glycerate in the cytosol. glycerate dehydrogenase, encoded by PP_0762.